One subsystem of filtered-Reactions.tbl (DriesClose/Validation-PaRMMoSaHN), a genome-scale metabolic model of an organism or community that the file does not name: 33 reactions.

reaction | equation | compartment | EC | gene rule | PMID
Butanoate:CoA ligase (AMP-forming) | ATP + CoA + Butyrate => H+ + AMP + PPi + Butyryl-CoA | cytosol | 6.2.1.3 | - | -
Palmitate:CoA ligase (AMP-forming) | ATP + CoA + Palmitate => H+ + AMP + PPi + Palmitoyl-CoA | cytosol | 6.2.1.3 | - | -
FACOAL140(ISO) | ATP + CoA + fa1 => AMP + PPi + fa1coa | cytosol | 6.2.1.3 | - | -
FACOAL150(anteiso) | ATP + CoA + fa4 => AMP + PPi + fa4coa | cytosol | 6.2.1.3 | - | -
FACOAL150(ISO) | ATP + CoA + fa3 => AMP + PPi + fa3coa | cytosol | 6.2.1.3 | - | -
FACOAL160(ISO) | ATP + CoA + fa6 => AMP + PPi + fa6coa | cytosol | 6.2.1.3 | - | -
FACOAL170(anteiso) | ATP + CoA + fa12 => AMP + PPi + fa12coa | cytosol | 6.2.1.3 | - | -
FACOAL170(ISO) | ATP + CoA + fa11 => AMP + PPi + fa11coa | cytosol | 6.2.1.3 | - | -
acyl-coenzyme A ligase | ATP + CoA + Myristic acid => H+ + AMP + PPi + Myristoyl-CoA | cytosol | 6.2.1.3 | - | -
fatty-acid-CoA ligase (decanoate transport via vectoral Co-A coupling) | ATP [cytosol] + CoA [cytosol] + H+ [extracellular space] + Decanoate [extracellular space] => 2 H+ [cytosol] + AMP [cytosol] + PPi [cytosol] + Decanoyl-CoA [cytosol] | several | 6.2.1.3 | - | -
fatty-acid-CoA ligase (dodecanoate transport via vectoral Co-A coupling) | ATP [cytosol] + CoA [cytosol] + H+ [extracellular space] + ddca [extracellular space] => 2 H+ [cytosol] + AMP [cytosol] + PPi [cytosol] + Lauroyl-CoA [cytosol] | several | 6.2.1.3 | - | -
fatty-acid-CoA ligase (tetradecanoate transport via vectoral Co-A coupling) | ATP [cytosol] + CoA [cytosol] + H+ [extracellular space] + Myristic acid [extracellular space] => 2 H+ [cytosol] + AMP [cytosol] + PPi [cytosol] + Myristoyl-CoA [cytosol] | several | 6.2.1.3 | - | -
fatty-acid-CoA ligase (tetradecenoate transport via vectoral Co-A coupling) | ATP [cytosol] + CoA [cytosol] + H+ [extracellular space] + tetradecenoate [extracellular space] => H+ [cytosol] + AMP [cytosol] + PPi [cytosol] + Tetradecenoyl-CoA [cytosol] | several | 6.2.1.3 | - | -
fatty-acid-CoA ligase (hexadecanoate transport via vectoral Co-A coupling) | ATP [cytosol] + CoA [cytosol] + H+ [extracellular space] + Palmitate [extracellular space] => 2 H+ [cytosol] + AMP [cytosol] + PPi [cytosol] + Palmitoyl-CoA [cytosol] | several | 6.2.1.3 | - | -
fatty-acid-CoA ligase (hexadecenoate transport via vectoral Co-A coupling) | ATP [cytosol] + CoA [cytosol] + H+ [extracellular space] + hexadecenoate [extracellular space] => H+ [cytosol] + AMP [cytosol] + PPi [cytosol] + Hexadecenoyl-CoA [cytosol] | several | 6.2.1.3 | - | -
fatty-acid-CoA ligase (octadecanoate transport via vectoral Co-A coupling) | ATP [cytosol] + CoA [cytosol] + H+ [extracellular space] + ocdca [extracellular space] => 2 H+ [cytosol] + AMP [cytosol] + PPi [cytosol] + strcoa [cytosol] | several | 6.2.1.3 | - | -
fatty-acid-CoA ligase (octadecenoate transport via vectoral Co-A coupling) | ATP [cytosol] + CoA [cytosol] + H+ [extracellular space] + octadecenoate [extracellular space] => H+ [cytosol] + AMP [cytosol] + PPi [cytosol] + Octadecenoyl-CoA [cytosol] | several | 6.2.1.3 | - | -
fatty-acid-CoA ligase (hexanoate transport via vectoral Co-A coupling) | ATP [cytosol] + CoA [cytosol] + H+ [extracellular space] + Hexanoate [extracellular space] => 2 H+ [cytosol] + AMP [cytosol] + PPi [cytosol] + Hexanoyl-CoA [cytosol] | several | 6.2.1.3 | - | -
fatty-acid-CoA ligase (octanoate transport via vectoral Co-A coupling) | ATP [cytosol] + CoA [cytosol] + H+ [extracellular space] + octanoate [extracellular space] => 2 H+ [cytosol] + AMP [cytosol] + PPi [cytosol] + Octanoyl-CoA [cytosol] | several | 6.2.1.3 | - | -
octanoyl-CoA ligase | ATP + CoA + octanoate => H+ + AMP + PPi + Octanoyl-CoA | cytosol | 6.2.1.3 | - | -
fatty-acid--CoA ligase (octadecynoate) | ATP + CoA + octadecynoate => AMP + PPi + Octadecynoyl-CoA | cytosol | 6.2.1.3 | - | -
acyl-coenzyme A ligase | ATP + CoA + ocdca => H+ + AMP + PPi + strcoa | cytosol | 6.2.1.3 | - | -
acyl-coenzyme A ligase | ATP + CoA + ddca => H+ + AMP + PPi + Lauroyl-CoA | cytosol | 6.2.1.3 | - | -
fatty-acid--CoA ligase (decanoate), peroxisomal | ATP + CoA + Decanoate => H+ + AMP + PPi + Decanoyl-CoA | cytosol | 6.2.1.3 | - | -
fatty-acid--CoA ligase (Iso-C16:1) | ATP + CoA + Fatty acid (Iso-C16:1) <=> H+ + AMP + PPi + Iso-C16:1 CoA | cytosol | 6.2.1.3 | - | -
fatty-acid--CoA ligase (anteiso-C17:1) | ATP + CoA + Fatty acid (Anteiso-C17:1) <=> H+ + AMP + PPi + Anteiso-C17:1 CoA | cytosol | 6.2.1.3 | - | -
fatty-acid--CoA ligase (Iso-C17:1) | ATP + CoA + Fatty acid (Iso-C17:1) <=> H+ + AMP + PPi + Iso-C17:1 CoA | cytosol | 6.2.1.3 | - | -
fatty-acid--CoA ligase (Iso-C14:0) | ATP + CoA + fa1 => AMP + PPi + Iso-C14:0 CoA | cytosol | 6.2.1.3 | - | -
fatty-acid--CoA ligase (anteiso-C15:0) | ATP + CoA + fa4 => AMP + PPi + Anteiso-C15:0 CoA | cytosol | 6.2.1.3 | - | -
fatty-acid--CoA ligase (Iso-C15:0) | ATP + CoA + fa3 => AMP + PPi + Iso-C15:0 CoA | cytosol | 6.2.1.3 | - | -
fatty-acid--CoA ligase (Iso-C16:0) | ATP + CoA + fa6 => AMP + PPi + Iso-C16:0 CoA | cytosol | 6.2.1.3 | - | -
fatty-acid--CoA ligase (Iso-C17:0) | ATP + CoA + fa11 => AMP + PPi + Iso-C17:0 CoA | cytosol | 6.2.1.3 | - | -
acyl coa transferase (c18:1(c9)) | ATP + CoA + Oleate => H+ + AMP + PPi + cis-octadec-9-enoyl-coa | cytosol | 6.2.1.3 | - | -

Subsystem: alkane biosynthesis II